A KEGG organism pathway
Organism: Escherichia coli LF82 (Prokaryotes > Bacteria > Enterobacteria > Escherichia)
The steps and any description are KEGG's general ones. This genome's genes are matched to them by orthology.

Reaction sequence 1
Step 1: ADP => dADP. dADP + Thioredoxin disulfide + H2O <=> Thioredoxin + ADP (R02017, EC 1.17.4.1). Catalysed by ribonucleoside-diphosphate reductase alpha chain: nrdA (LF82_1511), nrdE (LF82_1514); ribonucleoside-diphosphate reductase beta chain: nrdB (LF82_1512), nrdF (LF82_1515).
Step 2: dADP <=> dATP. ATP + dADP <=> ADP + dATP (R01137, EC 2.7.4.6). Catalysed by nucleoside-diphosphate kinase: ndk (LF82_1474).
Step 3: New starting compound: GDP => dGDP. dGDP + Thioredoxin disulfide + H2O <=> GDP + Thioredoxin (R02019, EC 1.17.4.1). Catalysed by ribonucleoside-diphosphate reductase alpha chain: nrdA, nrdE; ribonucleoside-diphosphate reductase beta chain: nrdB, nrdF.
Step 4: dGDP <=> dGTP. ATP + dGDP <=> ADP + dGTP (R01857, EC 2.7.4.6). Catalysed by nucleoside-diphosphate kinase: ndk.
Step 5: New starting compound: CDP => dCDP. dCDP + Thioredoxin disulfide + H2O <=> Thioredoxin + CDP (R02024, EC 1.17.4.1). Catalysed by ribonucleoside-diphosphate reductase alpha chain: nrdA, nrdE; ribonucleoside-diphosphate reductase beta chain: nrdB, nrdF.
Step 6: dCDP <=> dCTP. ATP + dCDP <=> ADP + dCTP (R02326, EC 2.7.4.6). Catalysed by nucleoside-diphosphate kinase: ndk.
Step 7: New starting compound: UDP <=> dUDP. dUDP + Thioredoxin disulfide + H2O <=> Thioredoxin + UDP (R02018, EC 1.17.4.1). Catalysed by ribonucleoside-diphosphate reductase alpha chain: nrdA, nrdE; ribonucleoside-diphosphate reductase beta chain: nrdB, nrdF.
Step 8: dUDP <=> dUTP. ATP + dUDP <=> ADP + dUTP (R02331, EC 2.7.4.6). Catalysed by nucleoside-diphosphate kinase: ndk.

Reaction sequence 2
Step 1: UDP <=> dUDP. Reaction R02018 (nrdA, nrdE, nrdB, nrdF), as in step 7 of reaction sequence 1.
Step 2: dUDP <=> dUTP. Reaction R02331 (ndk), as in step 8 of reaction sequence 1.
Step 3: dUTP => dUMP. dUTP + H2O <=> dUMP + Diphosphate (R02100, EC 3.6.1.23). Catalysed by dUTP diphosphatase: dut (LF82_0534).
Step 4: dUMP => dTMP. dUMP + 5,10-Methylenetetrahydrofolate <=> Dihydrofolate + dTMP (R02101, EC 2.1.1.45). Catalysed by thymidylate synthase: thyA (LF82_2267).
Step 5: dTMP => dTDP. ATP + dTMP <=> ADP + dTDP (R02094, EC 2.7.4.9). Catalysed by dTMP kinase: tmk (LF82_2273).
Step 6: dTDP <=> dTTP. ATP + dTDP <=> ADP + dTTP (R02093, EC 2.7.4.6). Catalysed by nucleoside-diphosphate kinase: ndk.

Reaction sequence 3
Step 1: IMP => Xanthosine 5'-phosphate. IMP + NAD+ + H2O <=> Xanthosine 5'-phosphate + NADH + H+ (R01130, EC 1.1.1.205). Catalysed by IMP dehydrogenase: guaB (LF82_0954).
Step 2: Xanthosine 5'-phosphate => GMP. ATP + Xanthosine 5'-phosphate + Ammonia <=> AMP + Diphosphate + GMP (R01230, EC 6.3.5.2). Catalysed by GMP synthase (glutamine-hydrolysing): guaA (LF82_0953). Alternatively: ATP + Xanthosine 5'-phosphate + L-Glutamine + H2O <=> AMP + Diphosphate + GMP + L-Glutamate (R01231, EC 6.3.5.2). Catalysed by GMP synthase (glutamine-hydrolysing): guaA.
Step 3: GMP <=> GDP. ATP + GMP <=> ADP + GDP (R00332, EC 2.7.4.8). Catalysed by guanylate kinase: gmk (LF82_0902).
Step 4: GDP <=> GTP. ATP + GDP <=> ADP + GTP (R00330, EC 2.7.4.6). Catalysed by nucleoside-diphosphate kinase: ndk.

Reaction sequence 4
Step 1: UMP <=> UDP. ATP + UMP <=> ADP + UDP (R00158, EC 2.7.4.22). Catalysed by uridylate kinase: pyrH (LF82_1797).
Step 2: UDP <=> UTP. ATP + UDP <=> ADP + UTP (R00156, EC 2.7.4.6). Catalysed by nucleoside-diphosphate kinase: ndk.
Step 3: UTP => CTP. ATP + UTP + Ammonia <=> ADP + Orthophosphate + CTP (R00571, EC 6.3.4.2). Catalysed by CTP synthase: pyrG (LF82_1796). Alternatively: ATP + UTP + L-Glutamine + H2O <=> ADP + Orthophosphate + CTP + L-Glutamate (R00573, EC 6.3.4.2). Catalysed by CTP synthase: pyrG.
Step 4: CTP <=> CDP. ATP + CDP <=> ADP + CTP (R00570, EC 2.7.4.6). Catalysed by nucleoside-diphosphate kinase: ndk.

Reaction sequence 5 (genes listed for only part of it)
Step 1: AMP => IMP. Reaction R00181. No gene is listed for this step.
Step 2: IMP => Inosine. IMP + H2O <=> Inosine + Orthophosphate (R01126, EC 3.1.3.5, 3.1.3.-). Catalysed by 5'-nucleotidase: nagD (LF82_1442); 5'/3'-nucleotidase: surE (LF82_2210); 5'-nucleotidase / UDP-sugar diphosphatase: ushA (LF82_2386); GMP/IMP 5'-nucleotidase: yrfG (LF82_3697).
Step 3: From the substrate of step 1: AMP => Adenosine. AMP + H2O <=> Adenosine + Orthophosphate (R00183, EC 3.1.3.5). Catalysed by 5'-nucleotidase: nagD; 5'/3'-nucleotidase: surE; 5'-nucleotidase / UDP-sugar diphosphatase: ushA.
Step 4: Adenosine => Inosine. Adenosine + H2O <=> Inosine + Ammonia (R01560, EC 3.5.4.4). Catalysed by adenosine deaminase: add (LF82_0033); purine-nucleoside/S-methyl-5'-thioadenosine phosphorylase / adenosine deaminase: yfiH (LF82_3114).
Step 5: Inosine <=> Hypoxanthine. Inosine + Orthophosphate <=> Hypoxanthine + alpha-D-Ribose 1-phosphate (R01863, EC 2.4.2.1). Catalysed by purine-nucleoside phosphorylase: xapA (LF82_2440); purine-nucleoside phosphorylase: deoD (LF82_0467); purine-nucleoside/S-methyl-5'-thioadenosine phosphorylase / adenosine deaminase: yfiH; purine/pyrimidine-nucleoside phosphorylase: yaiE (LF82_2524).
Step 6: Hypoxanthine => Xanthine. Hypoxanthine + NAD+ + H2O <=> Xanthine + NADH + H+ (R01768, EC 1.17.1.4). Catalysed by xanthine dehydrogenase molybdenum-binding subunit: xdhA (LF82_2443); xanthine dehydrogenase FAD-binding subunit: xdhB (LF82_2444); xanthine dehydrogenase iron-sulfur-binding subunit: xdhC (LF82_2445).
Step 7: Xanthine => Urate. Xanthine + NAD+ + H2O <=> Urate + NADH + H+ (R02103, EC 1.17.1.4). Catalysed by xanthine dehydrogenase molybdenum-binding subunit: xdhA; xanthine dehydrogenase FAD-binding subunit: xdhB; xanthine dehydrogenase iron-sulfur-binding subunit: xdhC.

Reaction sequence 6
Step 1: IMP => N6-(1,2-Dicarboxyethyl)-AMP. GTP + IMP + L-Aspartate <=> GDP + Orthophosphate + N6-(1,2-Dicarboxyethyl)-AMP (R01135, EC 6.3.4.4). Catalysed by adenylosuccinate synthase: purA (LF82_1773).
Step 2: N6-(1,2-Dicarboxyethyl)-AMP => AMP. N6-(1,2-Dicarboxyethyl)-AMP <=> Fumarate + AMP (R01083, EC 4.3.2.2). Catalysed by adenylosuccinate lyase: purB (LF82_1774).
Step 3: AMP <=> ADP. ATP + AMP <=> 2 ADP (R00127, EC 2.7.4.3). Catalysed by adenylate kinase: adk (LF82_0040).
Step 4: ADP <=> ATP. ATP + NDP <=> ADP + Nucleoside triphosphate (R00331, EC 2.7.4.6). Catalysed by nucleoside-diphosphate kinase: ndk.

Reaction sequence 7
Step 1: GMP => Guanosine. GMP + H2O <=> Guanosine + Orthophosphate (R01227, EC 3.1.3.5, 3.1.3.-). Catalysed by 5'-nucleotidase: nagD; 5'/3'-nucleotidase: surE; 5'-nucleotidase / UDP-sugar diphosphatase: ushA; GMP/IMP 5'-nucleotidase: yrfG.
Step 2: Guanosine <=> Guanine. Guanosine + Orthophosphate <=> Guanine + alpha-D-Ribose 1-phosphate (R02147, EC 2.4.2.1). Catalysed by purine-nucleoside phosphorylase: xapA; purine-nucleoside phosphorylase: deoD; purine-nucleoside/S-methyl-5'-thioadenosine phosphorylase / adenosine deaminase: yfiH; purine/pyrimidine-nucleoside phosphorylase: yaiE.
Step 3: Guanine => Xanthine. Guanine + H2O <=> Xanthine + Ammonia (R01676, EC 3.5.4.3). Catalysed by guanine deaminase: guad (LF82_0956).
Step 4: Xanthine => Urate. Reaction R02103 (xdhA, xdhB, xdhC), as in step 7 of reaction sequence 5.

Further reactions
  AMP => Adenine. AMP + H2O <=> Adenine + D-Ribose 5-phosphate (R00182, EC 3.2.2.4). Catalysed by AMP nucleosidase: amn (LF82_0084); pyrimidine/purine-5'-nucleotide nucleosidase: ygdH (LF82_3157).
  Adenine <=> AMP. AMP + Diphosphate <=> Adenine + 5-Phospho-alpha-D-ribose 1-diphosphate (R00190, EC 2.4.2.7). Catalysed by adenine phosphoribosyltransferase: apt (LF82_0103).
  Adenine => Hypoxanthine. Adenine + H2O <=> Hypoxanthine + Ammonia (R01244, EC 3.5.4.2). Catalysed by adenine deaminase: ade (LF82_0034).
  Hypoxanthine => IMP. IMP + Diphosphate <=> Hypoxanthine + 5-Phospho-alpha-D-ribose 1-diphosphate (R01132, EC 2.4.2.8). Catalysed by hypoxanthine phosphoribosyltransferase: hpt (LF82_1031).
  GMP => IMP. IMP + Ammonia + NADP+ <=> GMP + NADPH + H+ (R01134, EC 1.7.1.7). Catalysed by GMP reductase: guac (LF82_0955).
  dGTP => Deoxyguanosine. dGTP + H2O <=> Deoxyguanosine + Triphosphate (R01856, EC 3.1.5.1). Catalysed by dGTPase: dgt (LF82_0478).
  dGMP => Deoxyguanosine. dGMP + H2O <=> Deoxyguanosine + Orthophosphate (R01968, EC 3.1.3.5, 3.1.3.89). Catalysed by 5'-nucleotidase: nagD; 5'/3'-nucleotidase: surE; 5'-deoxynucleotidase: yfbR (LF82_3053); 5'-nucleotidase / UDP-sugar diphosphatase: ushA.
  Deoxyguanosine <=> Guanine. Deoxyguanosine + Orthophosphate <=> Guanine + 2-Deoxy-D-ribose 1-phosphate (R01969, EC 2.4.2.1). Catalysed by purine-nucleoside phosphorylase: xapA; purine-nucleoside phosphorylase: deoD.
  Guanine => GMP. GMP + Diphosphate <=> Guanine + 5-Phospho-alpha-D-ribose 1-diphosphate (R01229, EC 2.4.2.22, 2.4.2.8). Catalysed by hypoxanthine phosphoribosyltransferase: hpt; xanthine phosphoribosyltransferase: gpt (LF82_0920).
  dGMP <=> dGDP. ATP + dGMP <=> ADP + dGDP (R02090, EC 2.7.4.8). Catalysed by guanylate kinase: gmk.
  CMP => Cytosine. CMP + H2O <=> Cytosine + D-Ribose 5-phosphate (R00510, EC 3.2.2.10). Catalysed by pyrimidine/purine-5'-nucleotide nucleosidase: ygdH.
  Cytosine => Uracil. Cytosine + H2O <=> Uracil + Ammonia (R00974, EC 3.5.4.1). Catalysed by cytosine/creatinine deaminase: codA (LF82_0338).
  Uracil => UMP. UMP + Diphosphate <=> Uracil + 5-Phospho-alpha-D-ribose 1-diphosphate (R00966, EC 2.4.2.9). Catalysed by uracil phosphoribosyltransferase: upp (LF82_2383).
  UMP => Uridine. UMP + H2O <=> Uridine + Orthophosphate (R00963, EC 3.1.3.5, 3.1.3.-). Catalysed by 5'-nucleotidase: nagD; 5'/3'-nucleotidase: surE; pyrimidine 5'-nucleotidase: yjjG (LF82_3495); 5'-nucleotidase / UDP-sugar diphosphatase: ushA.
  Uridine => UMP. ATP + Uridine <=> ADP + UMP (R00964, EC 2.7.1.48). Catalysed by uridine kinase: udk (LF82_2356).
  UMP => Uracil. UMP + H2O <=> Uracil + D-Ribose 5-phosphate (R12955, EC 3.2.2.10). Catalysed by pyrimidine/purine-5'-nucleotide nucleosidase: ygdH.
  Uridine => UMP. GTP + Uridine <=> GDP + UMP (R00968, EC 2.7.1.48). Catalysed by uridine kinase: udk.
  Uridine => Uracil. Uridine + H2O <=> Uracil + D-Ribose (R01080, EC 3.2.2.8). Catalysed by pyrimidine-specific ribonucleoside hydrolase: rihA (LF82_1883); ribosylpyrimidine nucleosidase: rihB (LF82_1884); non-specific riboncleoside hydrolase: rihC (LF82_1885).
  Uridine <=> Uracil. Uridine + Orthophosphate <=> Uracil + alpha-D-Ribose 1-phosphate (R01876, EC 2.4.2.2, 2.4.2.3). Catalysed by uridine phosphorylase: udp (LF82_2357); purine/pyrimidine-nucleoside phosphorylase: yaiE.
  CMP => Cytidine. CMP + H2O <=> Cytidine + Orthophosphate (R00511, EC 3.1.3.5, 3.1.3.-). Catalysed by 5'-nucleotidase: nagD; 5'/3'-nucleotidase: surE; pyrimidine 5'-nucleotidase: yjjG; 5'-nucleotidase / UDP-sugar diphosphatase: ushA.
  Cytidine => CMP. ATP + Cytidine <=> ADP + CMP (R00513, EC 2.7.1.48). Catalysed by uridine kinase: udk.
  CMP <=> CDP. ATP + CMP <=> ADP + CDP (R00512, EC 2.7.4.25). Catalysed by CMP/dCMP kinase: cmk (LF82_0323).
  Cytidine => CMP. GTP + Cytidine <=> GDP + CMP (R00517, EC 2.7.1.48). Catalysed by uridine kinase: udk.
  Cytidine => Uridine. Cytidine + H2O <=> Uridine + Ammonia (R01878, EC 3.5.4.5). Catalysed by cytidine deaminase: cdd (LF82_0282).
  Cytidine => Cytosine. Cytidine + H2O <=> Cytosine + D-Ribose (R02137, EC 3.2.2.8). Catalysed by pyrimidine-specific ribonucleoside hydrolase: rihA; ribosylpyrimidine nucleosidase: rihB; non-specific riboncleoside hydrolase: rihC.
  Cytidine <=> Cytosine. Cytidine + Orthophosphate <=> Cytosine + alpha-D-Ribose 1-phosphate (R02296, EC 2.4.2.2). Catalysed by purine/pyrimidine-nucleoside phosphorylase: yaiE.
  dCTP => dCMP. dCTP + H2O <=> dCMP + Diphosphate (R01668, EC 3.6.1.65). Catalysed by (d)CTP diphosphatase: nudG (LF82_1533).
  dUMP => dUDP. ATP + dUMP <=> ADP + dUDP (R02098, EC 2.7.4.9). Catalysed by dTMP kinase: tmk.
  dUMP => Deoxyuridine. dUMP + H2O <=> Deoxyuridine + Orthophosphate (R02102, EC 3.1.3.5, 3.1.3.89, 3.1.3.-). Catalysed by 5'-nucleotidase: nagD; 5'/3'-nucleotidase: surE; 5'-deoxynucleotidase: yfbR; pyrimidine 5'-nucleotidase: yjjG; 5'-nucleotidase / UDP-sugar diphosphatase: ushA.
  Deoxyuridine => dUMP. ATP + Deoxyuridine <=> ADP + dUMP (R02099, EC 2.7.1.21). Catalysed by thymidine kinase: tdk (LF82_2239).
  dCMP => Deoxycytidine. dCMP + H2O <=> Deoxycytidine + Orthophosphate (R01664, EC 3.1.3.5, 3.1.3.89, 3.1.3.-). Catalysed by 5'-nucleotidase: nagD; 5'/3'-nucleotidase: surE; 5'-deoxynucleotidase: yfbR; pyrimidine 5'-nucleotidase: yjjG; 5'-nucleotidase / UDP-sugar diphosphatase: ushA.
  dCMP <=> dCDP. ATP + dCMP <=> ADP + dCDP (R01665, EC 2.7.4.25). Catalysed by CMP/dCMP kinase: cmk.
  Deoxycytidine => Deoxyuridine. Deoxycytidine + H2O <=> Deoxyuridine + Ammonia (R02485, EC 3.5.4.5). Catalysed by cytidine deaminase: cdd.
  dCTP => dUTP. dCTP + H2O <=> dUTP + Ammonia (R02325, EC 3.5.4.13). Catalysed by dCTP deaminase: dcd (LF82_0443).
  dTMP => Thymidine. dTMP + H2O <=> Thymidine + Orthophosphate (R01569, EC 3.1.3.5, 3.1.3.89, 3.1.3.-). Catalysed by 5'-nucleotidase: nagD; 5'/3'-nucleotidase: surE; 5'-deoxynucleotidase: yfbR; pyrimidine 5'-nucleotidase: yjjG; 5'-nucleotidase / UDP-sugar diphosphatase: ushA.
  Thymidine => dTMP. ATP + Thymidine <=> ADP + dTMP (R01567, EC 2.7.1.21). Catalysed by thymidine kinase: tdk.
  dTMP => Thymine. dTMP + H2O <=> Thymine + 2-Deoxy-D-ribose 1-phosphate (R12956, EC 3.2.2.10). Catalysed by pyrimidine/purine-5'-nucleotide nucleosidase: ygdH.
  Thymidine <=> Thymine. Thymidine + Orthophosphate <=> Thymine + 2-Deoxy-D-ribose 1-phosphate (R01570, EC 2.4.2.2, 2.4.2.4). Catalysed by thymidine phosphorylase: deoA (LF82_0464); purine/pyrimidine-nucleoside phosphorylase: yaiE.
  dTTP => dTMP. dTTP + H2O <=> dTMP + Diphosphate (R11323, EC 3.6.1.9, 3.6.1.-). Catalysed by nucleoside triphosphate diphosphatase: mazG (LF82_1282); nucleoside triphosphate pyrophosphatase: yhdE (LF82_3261).
  Inosine <=> IMP. ATP + Inosine <=> ADP + IMP (R01131, EC 2.7.1.73). Catalysed by inosine kinase: gsk (LF82_0936).
  Adenosine <=> Adenine. Adenosine + Orthophosphate <=> Adenine + alpha-D-Ribose 1-phosphate (R01561, EC 2.4.2.1). Catalysed by purine-nucleoside phosphorylase: xapA; purine-nucleoside phosphorylase: deoD; purine-nucleoside/S-methyl-5'-thioadenosine phosphorylase / adenosine deaminase: yfiH; purine/pyrimidine-nucleoside phosphorylase: yaiE.
  Xanthine => Xanthosine 5'-phosphate. Xanthosine 5'-phosphate + Diphosphate <=> Xanthine + 5-Phospho-alpha-D-ribose 1-diphosphate (R02142, EC 2.4.2.22, 2.4.2.8). Catalysed by hypoxanthine phosphoribosyltransferase: hpt; xanthine phosphoribosyltransferase: gpt.
  Xanthosine 5'-phosphate => Xanthosine. Xanthosine 5'-phosphate + H2O <=> Xanthosine + Orthophosphate (R02719, EC 3.1.3.5). Catalysed by 5'-nucleotidase: nagD; 5'/3'-nucleotidase: surE; 5'-nucleotidase / UDP-sugar diphosphatase: ushA.
  Xanthosine <=> Xanthine. Xanthosine + Orthophosphate <=> Xanthine + alpha-D-Ribose 1-phosphate (R02297, EC 2.4.2.1). Catalysed by purine-nucleoside phosphorylase: xapA; purine-nucleoside phosphorylase: deoD; purine/pyrimidine-nucleoside phosphorylase: yaiE.
  ATP => AMP. ATP + H2O <=> AMP + Diphosphate (R00087, EC 3.6.1.9). Catalysed by nucleoside triphosphate diphosphatase: mazG.
  ATP => dATP. ATP + Formate <=> dATP + CO2 + H2O (R11634, EC 1.1.98.6). Catalysed by ribonucleoside-triphosphate reductase (formate): nrdD (LF82_1513).
  GTP => GMP. GTP + H2O <=> GMP + Diphosphate (R00426, EC 3.6.1.9). Catalysed by nucleoside triphosphate diphosphatase: mazG.
  GTP => dGTP. GTP + Formate <=> dGTP + CO2 + H2O (R11633, EC 1.1.98.6). Catalysed by ribonucleoside-triphosphate reductase (formate): nrdD.
  UTP => UMP. UTP + H2O <=> UMP + Diphosphate (R00662, EC 3.6.1.9, 3.6.1.-). Catalysed by nucleoside triphosphate diphosphatase: mazG; nucleoside triphosphate pyrophosphatase: yhdE; UTP pyrophosphatase: ygjP (LF82_3231).
  UTP => dUTP. UTP + Formate <=> dUTP + CO2 + H2O (R11635, EC 1.1.98.6). Catalysed by ribonucleoside-triphosphate reductase (formate): nrdD.
  CTP => CMP. CTP + H2O <=> CMP + Diphosphate (R00515, EC 3.6.1.65, 3.6.1.9, 3.6.1.-). Catalysed by nucleoside triphosphate diphosphatase: mazG; nucleoside triphosphate pyrophosphatase: yhdE; (d)CTP diphosphatase: nudG.
  CTP => dCTP. CTP + Formate <=> dCTP + CO2 + H2O (R11636, EC 1.1.98.6). Catalysed by ribonucleoside-triphosphate reductase (formate): nrdD.
  Guanosine <=> GMP. ATP + Guanosine <=> ADP + GMP (R01228, EC 2.7.1.73). Catalysed by inosine kinase: gsk.
  XTP => Xanthosine 5'-phosphate. XTP + H2O <=> Xanthosine 5'-phosphate + Diphosphate (R02720, EC 3.6.1.66). Catalysed by XTP/dITP diphosphohydrolase: rdgB (LF82_1828).
  dIDP <=> dITP. ATP + dIDP <=> ADP + dITP (R03530, EC 2.7.4.6). Catalysed by nucleoside-diphosphate kinase: ndk.
  dITP => 2'-Deoxyinosine 5'-phosphate. dITP + H2O <=> 2'-Deoxyinosine 5'-phosphate + Diphosphate (R03531, EC 3.6.1.66). Catalysed by XTP/dITP diphosphohydrolase: rdgB.
  2'-Deoxyinosine 5'-phosphate => Deoxyinosine. 2'-Deoxyinosine 5'-phosphate + H2O <=> Deoxyinosine + Orthophosphate (R12958, EC 3.1.3.5, 3.1.3.89). Catalysed by 5'-nucleotidase: nagD; 5'/3'-nucleotidase: surE; 5'-deoxynucleotidase: yfbR; 5'-nucleotidase / UDP-sugar diphosphatase: ushA.
  Deoxyinosine <=> Hypoxanthine. Deoxyinosine + Orthophosphate <=> Hypoxanthine + 2-Deoxy-D-ribose 1-phosphate (R02748, EC 2.4.2.1). Catalysed by purine-nucleoside phosphorylase: xapA; purine-nucleoside phosphorylase: deoD.
  XTP => XDP. XTP + H2O <=> XDP + Orthophosphate (R12589, EC 3.6.1.73). Catalysed by inosine/xanthosine triphosphatase: yjjX (LF82_3506).
  ITP => IDP. ITP + H2O <=> IDP + Orthophosphate (R00719, EC 3.6.1.73). Catalysed by inosine/xanthosine triphosphatase: yjjX.
  IDP <=> ITP. ATP + IDP <=> ADP + ITP (R00722, EC 2.7.4.6). Catalysed by nucleoside-diphosphate kinase: ndk.
  dAMP <=> dADP. ATP + dAMP <=> ADP + dADP (R01547, EC 2.7.4.3). Catalysed by adenylate kinase: adk.
  dAMP => Deoxyadenosine. dAMP + H2O <=> Deoxyadenosine + Orthophosphate (R02088, EC 3.1.3.5, 3.1.3.89). Catalysed by 5'-nucleotidase: nagD; 5'/3'-nucleotidase: surE; 5'-deoxynucleotidase: yfbR; 5'-nucleotidase / UDP-sugar diphosphatase: ushA.
  Deoxyadenosine => Deoxyinosine. Deoxyadenosine + H2O <=> Deoxyinosine + Ammonia (R02556, EC 3.5.4.4). Catalysed by adenosine deaminase: add.
  Deoxyadenosine <=> Adenine. Deoxyadenosine + Orthophosphate <=> Adenine + 2-Deoxy-D-ribose 1-phosphate (R02557, EC 2.4.2.1). Catalysed by purine-nucleoside phosphorylase: xapA; purine-nucleoside phosphorylase: deoD.

This pathway is Nucleotide metabolism - Escherichia coli LF82.
KEGG pathway elf01232
Class: Pathway map

Modules complete in this genome
  Adenine ribonucleotide biosynthesis, IMP => ADP,ATP (M00049)
  Guanine ribonucleotide biosynthesis, IMP => GDP,GTP (M00050)
  Pyrimidine ribonucleotide biosynthesis, UMP => UDP/UTP,CDP/CTP (M00052)
  Deoxyribonucleotide biosynthesis, ADP/GDP/CDP/UDP => dATP/dGTP/dCTP/dUTP (M00053)
  Pyrimidine deoxyribonucleotide biosynthesis, UDP => dTTP (M00938)
  Guanine ribonucleotide degradation, GMP => Urate (M00959)
  Adenine ribonucleotide degradation, AMP => Urate (M00958)
